Cysteine and methionine metabolism in Bartonella bacilliformis KC583
Subsystem of KBase model GCF_000015445.1, a genome-scale metabolic model of Bartonella bacilliformis KC583. It holds 6 reactions and 1 gene.
The model file names no subsystems; reactions are grouped by the subsystem or pathway that their identifiers have in BiGG, VMH, KEGG or MetaCyc, so a group may be only a fragment of its pathway.

1. Succinyl-CoA:L-homoserine O-succinyltransferase, EC 2.3.1.46
   Succinyl-CoA + L-Homoserine -> CoA + O-Succinyl-L-homoserine  (cytosol)

2. O4-succinyl-L-homoserine:hydrogen sulfide S-(3-amino-3-carboxypropyl)transferase, EC 2.5.1.-, 2.5.1.48
   H2S + O-Succinyl-L-homoserine -> Succinate + Homocysteine  (cytosol)

3. 5-Methyltetrahydrofolate:L-homocysteine S-methyltransferase, EC 2.1.1.13
   Homocysteine + 5-Methyltetrahydrofolate -> L-Methionine + Tetrahydrofolate  (cytosol)

4. ATP:L-methionine S-adenosyltransferase, EC 2.5.1.6
   H2O + ATP + L-Methionine -> Phosphate + PPi + S-Adenosyl-L-methionine + H+  (cytosol)
   Genes: metK

5. O-Succinyl-L-homoserine succinate-lyase (deaminating; 2-oxobutanoate-forming), EC 2.5.1.48, 4.3.1.-
   H2O + O-Succinyl-L-homoserine -> NH3 + Succinate + H+ + 2-Oxobutyrate  (cytosol)

6. L-Cysteine hydrogen-sulfide-lyase (deaminating; pyruvate-forming), EC 4.1.99.1, 4.4.1.1, 4.4.1.28
   NH3 + Pyruvate + H+ + H2S -> H2O + L-Cysteine  (cytosol)